# Biotin metabolism - Chlamydia psittaci M56
KEGG pathway cpsm00780
Organism: Chlamydia psittaci M56 (Prokaryotes > Bacteria > Chlamydiota > Chlamydia)
Projected from a reference pathway through KEGG orthologs, so not all of it need apply to this organism.
Class: Metabolism > Metabolism of cofactors and vitamins

Biotin (vitamin H or vitamin B7) is the essential cofactor of biotin-dependent carboxylases, such as pyruvate carboxylase and acetyl-CoA carboxylase. Mammals cannot synthesize biotin, while in bacteria, fungi, and plants it is synthesized from pimelate thioester through different pathways. In E. coli and many organisms, pimelate thioester is derived from malonyl-ACP. The pathway starts with the methylation to malonyl-ACP methyl ester, followed by the fatty acid chain elongation cycle to form pimeloyl-ACP methyl ester, which is then demethylated to form pimeloyl-ACP. Pimeloyl-ACP is converted to biotin through the final four steps in the biotin bicyclic ring assembly, which are conserved among biotin-producing organisms. In B. subtilis, biotin is derived from pimeloyl-ACP formed by oxidative cleavage of long-chain acyl-ACPs. Some bacteria synthesize biotin from pimeloyl-CoA derived from pimelate. Biotin is covalently attached to biotin-dependent carboxylase by biotin protein ligase, also known as holocarboxylase synthase in mammals, to form an active holocarboxylase. After degradation of the biotinylated carboxylase into biocytin, it is further degraded by biotinidase to release free biotin, which is recycled in holocarboxylase synthesis. Biotin is catabolized by beta-oxidation of the valeric acid side chain or oxidation of sulfur in the heterocyclic ring.

## Biotin biosynthesis, pimeloyl-ACP/CoA => biotin (module M00123, complete in this genome)
(1) Pimeloyl-[acyl-carrier protein] => 8-Amino-7-oxononanoate. Pimeloyl-[acyl-carrier protein] + L-Alanine <=> 8-Amino-7-oxononanoate + Acyl-carrier protein + CO2 (R10124, EC 2.3.1.47). Catalysed by 8-amino-7-oxononanoate synthase: B602_0771.
(2) New starting compound: Pimeloyl-CoA => 8-Amino-7-oxononanoate. Pimeloyl-CoA + L-Alanine <=> 8-Amino-7-oxononanoate + CoA + CO2 (R03210, EC 2.3.1.47). Catalysed by 8-amino-7-oxononanoate synthase: B602_0771.
(3) 8-Amino-7-oxononanoate => 7,8-Diaminononanoate. S-Adenosyl-L-methionine + 8-Amino-7-oxononanoate <=> S-Adenosyl-4-methylthio-2-oxobutanoate + 7,8-Diaminononanoate (R03231, EC 2.6.1.62). Catalysed by adenosylmethionine---8-amino-7-oxononanoate aminotransferase: bioA (B602_0773).
(4) 7,8-Diaminononanoate => Dethiobiotin. ATP + 7,8-Diaminononanoate + CO2 <=> ADP + Orthophosphate + Dethiobiotin (R03182, EC 6.3.3.3). Catalysed by dethiobiotin synthetase: bioD (B602_0772).
(5) Dethiobiotin => Biotin. Dethiobiotin + Sulfur donor + 2 S-Adenosyl-L-methionine + 2 e- + 2 H+ <=> Biotin + 2 L-Methionine + 2 5'-Deoxyadenosine (R01078, EC 2.8.1.6). Catalysed by biotin synthase: bioB (B602_0770).

## Pimeloyl-ACP biosynthesis, BioC-BioH pathway, malonyl-ACP => pimeloyl-ACP (module M00572, partly present)
(1) Malonyl-[acyl-carrier protein] => Malonyl-[acp] methyl ester. Reaction R09543. No gene is listed for this step.
(2) Malonyl-[acp] methyl ester => 3-Ketoglutaryl-[acp] methyl ester. Malonyl-[acp] methyl ester + Malonyl-[acyl-carrier protein] <=> 3-Ketoglutaryl-[acp] methyl ester + CO2 + Acyl-carrier protein (R10115, EC 2.3.1.179). Catalysed by 3-oxoacyl-[acyl-carrier-protein] synthase II: fabF (B602_0908).
(3) 3-Ketoglutaryl-[acp] methyl ester => 3-Hydroxyglutaryl-[acp] methyl ester. 3-Ketoglutaryl-[acp] methyl ester + NADPH + H+ <=> 3-Hydroxyglutaryl-[acp] methyl ester + NADP+ (R10116, EC 1.1.1.100). Catalysed by 3-oxoacyl-[acyl-carrier protein] reductase: fabG (B602_0530), B602_0769.
(4) 3-Hydroxyglutaryl-[acp] methyl ester => Enoylglutaryl-[acp] methyl ester. 3-Hydroxyglutaryl-[acp] methyl ester <=> Enoylglutaryl-[acp] methyl ester + H2O (R10117, EC 4.2.1.59). Catalysed by 3-hydroxyacyl-[acyl-carrier-protein] dehydratase: fabZ (B602_0101).
(5) Enoylglutaryl-[acp] methyl ester => Glutaryl-[acp] methyl ester. Enoylglutaryl-[acp] methyl ester + NADPH + H+ <=> Glutaryl-[acp] methyl ester + NADP+ (R10118, EC 1.3.1.10). Catalysed by enoyl-[acyl-carrier protein] reductase I: B602_0421.
(6) Glutaryl-[acp] methyl ester => 3-Ketopimeloyl-[acp] methyl ester. Glutaryl-[acp] methyl ester + Malonyl-[acyl-carrier protein] <=> 3-Ketopimeloyl-[acp] methyl ester + CO2 + Acyl-carrier protein (R10119, EC 2.3.1.179). Catalysed by 3-oxoacyl-[acyl-carrier-protein] synthase II: fabF.
(7) 3-Ketopimeloyl-[acp] methyl ester => 3-Hydroxypimeloyl-[acp] methyl ester. 3-Ketopimeloyl-[acp] methyl ester + NADPH + H+ <=> 3-Hydroxypimeloyl-[acp] methyl ester + NADP+ (R10120, EC 1.1.1.100). Catalysed by 3-oxoacyl-[acyl-carrier protein] reductase: fabG, B602_0769.
(8) 3-Hydroxypimeloyl-[acp] methyl ester => Enoylpimeloyl-[acp] methyl ester. 3-Hydroxypimeloyl-[acp] methyl ester <=> Enoylpimeloyl-[acp] methyl ester + H2O (R10121, EC 4.2.1.59). Catalysed by 3-hydroxyacyl-[acyl-carrier-protein] dehydratase: fabZ.
(9) Enoylpimeloyl-[acp] methyl ester => Pimeloyl-[acyl-carrier protein] methyl ester. Enoylpimeloyl-[acp] methyl ester + NADPH + H+ <=> Pimeloyl-[acyl-carrier protein] methyl ester + NADP+ (R10122, EC 1.3.1.10). Catalysed by enoyl-[acyl-carrier protein] reductase I: B602_0421.
(10) Pimeloyl-[acyl-carrier protein] methyl ester => Pimeloyl-[acyl-carrier protein]. Reaction R09725. No gene is listed for this step.

## Further reactions
  8-Amino-7-(carboxyamino)nonanoate => Dethiobiotin. 8-Amino-7-(carboxyamino)nonanoate + ATP <=> Dethiobiotin + ADP + Orthophosphate (R12934, EC 6.3.3.3). Catalysed by dethiobiotin synthetase: bioD.
  Biotin => Biotinyl-5'-AMP. ATP + Biotin <=> Diphosphate + Biotinyl-5'-AMP (R01074, EC 6.3.4.15). Catalysed by BirA family transcriptional regulator, biotin operon repressor / biotin---[acetyl-CoA-carboxylase] ligase: B602_0968.
  Biotinyl-5'-AMP => Holo-[carboxylase]. Biotinyl-5'-AMP + Apo-[carboxylase] <=> AMP + Holo-[carboxylase] (R05145, EC 6.3.4.15). Catalysed by BirA family transcriptional regulator, biotin operon repressor / biotin---[acetyl-CoA-carboxylase] ligase: B602_0968.

## Modules complete in this genome
  Biotin biosynthesis, pimeloyl-ACP/CoA => biotin (M00123)
